A KEGG organism pathway
Organism: Bradyrhizobium sp. NDS-1 (Prokaryotes > Bacteria > Alphaproteobacteria > Bradyrhizobium)
Derived from the reference map by orthology, which does not show that the pathway is active here.
Only part of this genome's gene assignments is listed here.

## Reaction sequence 1
1. Carbamoyl phosphate + L-Ornithine => L-Citrulline. Carbamoyl phosphate + L-Ornithine <=> Orthophosphate + L-Citrulline (R01398, EC 2.1.3.3). Catalysed by ornithine carbamoyltransferase: argF (RX330_34445).
2. L-Citrulline + L-Aspartate => N-(L-Arginino)succinate. ATP + L-Citrulline + L-Aspartate <=> AMP + Diphosphate + N-(L-Arginino)succinate (R01954, EC 6.3.4.5). Catalysed by argininosuccinate synthase: argG (RX330_01550).
3. N-(L-Arginino)succinate => L-Arginine + Fumarate. N-(L-Arginino)succinate <=> Fumarate + L-Arginine (R01086, EC 4.3.2.1). Catalysed by argininosuccinate lyase: argH (RX330_04365).

## Further reactions
- N-Acetyl-L-glutamate => N-Acetyl-L-glutamate 5-phosphate. ATP + N-Acetyl-L-glutamate <=> ADP + N-Acetyl-L-glutamate 5-phosphate (R02649, EC 2.7.2.8). Catalysed by acetylglutamate kinase: argB (RX330_33995).
- N-Acetyl-L-glutamate 5-phosphate => N-Acetyl-L-glutamate 5-semialdehyde. N-Acetyl-L-glutamate 5-semialdehyde + Orthophosphate + NADP+ <=> N-Acetyl-L-glutamate 5-phosphate + NADPH + H+ (R03443, EC 1.2.1.38). Catalysed by N-acetyl-gamma-glutamyl-phosphate reductase: argC (RX330_20820).
- L-Glutamine => Carbamoyl phosphate. 2 ATP + L-Glutamine + HCO3- + H2O <=> 2 ADP + Orthophosphate + L-Glutamate + Carbamoyl phosphate (R00575, EC 6.3.5.5). Catalysed by carbamoyl-phosphate synthase large subunit: carB (RX330_06245); carbamoyl-phosphate synthase small subunit: carA (RX330_06270).
- L-Arginine <=> L-Citrulline. L-Arginine + H2O <=> L-Citrulline + Ammonia (R00552, EC 3.5.3.6). Catalysed by arginine deiminase: arcA (RX330_08495).
- L-Glutamine => Ammonia. L-Glutamine + H2O <=> L-Glutamate + Ammonia (R00256, EC 3.5.1.2, 6.3.5.5). Catalysed by glutaminase: glsA (RX330_18605), glsA (RX330_22670); carbamoyl-phosphate synthase large subunit: carB; carbamoyl-phosphate synthase small subunit: carA; phosphoribosylformylglycinamidine synthase subunit PurQ / glutaminase: purQ (RX330_14315).
- Urea-1-carboxylate => CO2. Urea-1-carboxylate + H2O <=> 2 CO2 + 2 Ammonia (R00005, EC 3.5.1.54). Catalysed by allophanate hydrolase: atzF (RX330_03120), atzF (RX330_34720).
- Urea => Ammonia + HCO3-. Urea + 2 H2O <=> HCO3- + 2 Ammonia (R13420, EC 3.5.1.5). Catalysed by urease subunit alpha: ureC (RX330_32210).

The pathway described above: Arginine biosynthesis - Bradyrhizobium sp. NDS-1
KEGG pathway bran00220
Class: Metabolism > Amino acid metabolism

## Modules complete in this genome
- Arginine biosynthesis, ornithine => arginine (M00844)
